Cardiolipin Biosynthesis CL(8:0/19:0/i-20:0/i-21:0) (SMP0245307)

Organism: Homo sapiens
Category: Metabolite Pathway / Metabolic

Summary:
Cardiolipin (CL) is an important component of the inner mitochondrial membrane where it constitutes about 20% of the total lipid composition. It is essential for the optimal function of numerous enzymes that are involved in mitochondrial energy metabolism (Wikipedia). Cardiolipin biosynthesis occurs mainly in the mitochondria, but there also exists an alternative synthesis route for CDP-diacylglycerol that takes place in the endoplasmic reticulum. This second route may supplement this pathway. All membrane-localized enzymes are coloured dark green in the image. First, dihydroxyacetone phosphate (or glycerone phosphate) from glycolysis is used by the cytosolic enzyme glycerol-3-phosphate dehydrogenase [NAD(+)] to synthesize sn-glycerol 3-phosphate. Second, the mitochondrial outer membrane enzyme glycerol-3-phosphate acyltransferase esterifies an acyl-group to the sn-1 position of sn-glycerol 3-phosphate to form 1-acyl-sn-glycerol 3-phosphate (lysophosphatidic acid or LPA). Third, the enzyme 1-acyl-sn-glycerol-3-phosphate acyltransferase converts LPA into phosphatidic acid (PA or 1,2-diacyl-sn-glycerol 3-phosphate) by esterifying an acyl-group to the sn-2 position of the glycerol backbone. PA is then transferred to the inner mitochondrial membrane to continue cardiolipin synthesis. Fourth, magnesium-dependent phosphatidate cytidylyltransferase catalyzes the conversion of PA into CDP-diacylglycerol. Fifth, CDP-diacylglycerol--glycerol-3-phosphate 3-phosphatidyltransferase synthesizes phosphatidylglycerophosphate (PGP). Sixth, phosphatidylglycerophosphatase and protein-tyrosine phosphatase dephosphorylates PGP to form phosphatidylglycerol (PG). Last, cardiolipin synthase catalyzes the synthesis of cardiolipin by transferring a phosphatidyl group from a second CDP-diacylglycerol to PG. It requires a divalent metal cation cofactor.

Proteins:
Glycerol-3-phosphate dehydrogenase [NAD(+)], cytoplasmic (GPD1, P21695); 1-Acyl-sn-glycerol-3-phosphate acyltransferase epsilon (AGPAT5, Q9NUQ2); Phosphatidate cytidylyltransferase 2 (CDS2, O95674); CDP-diacylglycerol--glycerol-3-phosphate 3-phosphatidyltransferase, mitochondrial (PGS1, Q32NB8); Phosphatidylglycerophosphatase and protein-tyrosine phosphatase 1 (PTPMT1, Q8WUK0); Cardiolipin synthase (CRLS1, Q9UJA2); Glycerol-3-phosphate acyltransferase

Genes in the diagram:
GPAM

Metabolites:
CDP-DG(i-20:0/i-21:0); Coenzyme A; Cytidine monophosphate; Cytidine triphosphate; Dihydroxyacetone phosphate; Glycerol 3-phosphate; Hydrogen Ion; LysoPA(8:0/0:0); NAD; NADH; Nonadecanoyl-CoA; Octanoyl-CoA; PA(8:0/19:0); PG(16:0/16:0); Phosphate; Pyrophosphate; Water

Reactions among these elements:
1. Dihydroxyacetone phosphate + NADH => Glycerol 3-phosphate + NAD; enzyme: Glycerol-3-phosphate dehydrogenase [NAD(+)], cytoplasmic (GPD1)
2. Octanoyl-CoA + Glycerol 3-phosphate => Coenzyme A + LysoPA(8:0/0:0); enzyme: Glycerol-3-phosphate acyltransferase (GPAM)
3. LysoPA(8:0/0:0) + Nonadecanoyl-CoA => Coenzyme A + PA(8:0/19:0); enzyme: 1-Acyl-sn-glycerol-3-phosphate acyltransferase epsilon

References:
PMID 16678169, PMID 21173190, PMID 22409430, PMID 16460752, PMID 24549054, PMID 7772607, PMID 14702039, PMID 17974005